model_updatedBiggDatabase (BioSystemsUM/bit-analysis): Exchange and demand reactions
Organism: an organism or community that the file does not name
270 reactions.

Boundary reactions, extracellular space, both ways: mg2 e Magnesium; mn2 e Manganese; phe L e L-Phenylalanine; sel e Selenate; zn2 e Zinc; so4 e Sulfate; cl e Chloride; slnt e Selenite; glcn__D_e_D Gluconate C6H11O7; pi e Phosphate; cobalt2 e Co2+; mobd e Molybdate; tungs e Tungstate; nh4 e Ammonium; meoh e Methanol; cu2 e Copper; h e H+; ca2 e Calcium; glc D e D-Glucose; na1 e Sodium; k e Potassium; 4abz e 4-Aminobenzoate; lipoate e Lipoate.
Boundary reactions, extracellular space, closed by default: gam e D-Glucosamine; hxan e Hypoxanthine; met L e L-Methionine; cys L e L-Cysteine; man e D-Mannose; dopa e Dopamine; gly e Glycine; spmd e Spermidine; ade e Adenine; nac e Nicotinate; adn e Adenosine; ins e Inosine; acnam e N-Acetylneuraminate; thm e Thiamin; ascb L e L-Ascorbate; pydxn e Pyridoxine; orot_e_Orotate C5H3N2O4; arg L e L-Arginine; ala L e L-Alanine; ptrc e Putrescine; pydx e Pyridoxal; uri e Uridine; etha e Ethanolamine; gal e D-Galactose; glyc e Glycerol; pydam e Pyridoxamine.
Boundary reactions, extracellular space, leaves the system: tartr D e D-tartrate; 2ameph e 2-Aminoethylphosphonate; aso3 e Arsenite; tcb e Tricarballylate; feroxGfe e Ferrioxamine-G-fe; mso3 e Methanesulfonate; csn e Cytosine; glcn e D-Gluconate; 4abut e 4-Aminobutanoate; 23dappa e 2,3-diaminopropionate; dgsn e Deoxyguanosine; fe3dcit e Fe(III)dicitrate; dad 2 e Deoxyadenosine; 12ppd S e (S)-Propane-1,2-diol; agm e Agmatine; progly e L-Prolinylglycine; ura e Uracil; 2ddglcn e 2-Dehydro-3-deoxy-D-gluconate; sulfac e Sulfoacetate; metsox R L e L-methionine-R-sulfoxide; glyald e D-Glyceraldehyde; colipaOAmin_e_Membrane LPS mixture min; ethso3 e Ethanesulfonate; salchs4fe e Salmochelin-S4-Fe-III; salchs2 e Salmochelin-S2; glyc R e (R)-Glycerate; crn e L-Carnitine; bz e Benzoate; 34dhpac e 3,4-Dihydroxyphenylacetaldehyde; g3pg e Glycerophosphoglycerol; tma e Trimethylamine; feroxB e Ferrioxamine-B; rbt e Ribitol; cu e Cu+; LalaDgluMdap e L-alanine-D-glutamate-meso-2,6-diaminoheptanedioate; 23dhb e 2,3-Dihydroxybenzoate; diact_e_Diacetyl C4H6O2; duri e Deoxyuridine; cit e Citrate; xtsn e Xanthosine; quin e Quinate; tyr L e L-Tyrosine; galt e Galactitol; pacald e Phenylacetaldehyde; so3 e Sulfite; glcr e D-Glucarate; pro L e L-Proline; salchsx e Salmochelin-SX; 4hthr e 4-Hydroxy-L-threonine; tet e Tetrathionate; acon C e Cis-Aconitate; mal L e L-Malate; abt D e D-Arabitol; acser e O-Acetyl-L-serine; succ e Succinate; idon L e L-Idonate; gln L e L-Glutamine; dha e Dihydroxyacetone; galctn L e L-Galactonate; btn e Biotin; cpgn e Coprogen; sbt D e D-Sorbitol; cbi e Cobinamide; fru e D-Fructose; cytd e Cytidine; cbl1 e Cob(I)alamin; enter e Enterochelin; val L e L-Valine; 15dap e 1,5-Diaminopentane; acac e Acetoacetate; ppt e Phosphonate; doxrbcn e Doxorubicin; colipa20Oag e O-antigen-x20-core-oligosaccharide-lipid-A; glu L e L-Glutamate; frmd e Formamide; tton e Trithionate; arbtn fe3 e Aerobactin; fe3hox e Fe(III)hydroxamate; xylu L e L-Xylulose; LalaLglu e L-alanine-L-glutamate; hom L e L-Homoserine; psclys e Psicoselysine; feroxEfe e Ferrioxamine-E-fe; cd2 e Cadmium; xan e Xanthine; ac e Acetate; all D e D-Allose; pppn e Phenylpropanoate; lac D e D-Lactate; cellb e Cellobiose; maltttr e Maltotetraose; dcyt e Deoxycytidine; orn e Ornithine; pser L e O-Phospho-L-serine; feroxG e Ferrioxamine-G; inost e Myo-Inositol; bzal e Benzaldehyde; lys L e L-Lysine; malthx e Maltohexaose; alaala e D-Alanyl-D-alanine; tre e Trehalose; rib D e D-Ribose; ser L e L-Serine; acgal e N-Acetyl-D-galactosamine; mal D e D-Malate; novbcn e Novobiocin; udpglcur e UDP-D-glucuronate; rmn e L-Rhamnose; 5dglcn e 5-Dehydro-D-gluconate; trp L e L-Tryptophan; gcald e Glycolaldehyde; tym e Tyramine; icit e Isocitrate; cys D e D-Cysteine; lac L e L-Lactate; h2 e Hydrogen; frulys e Fructoselysine; ppi e Diphosphate; peamn e Phenethylamine; leu L e L-Leucine; fol e Folate; pyr e Pyruvate; g3pi e Sn-Glycero-3-phospho-1-inositol; g3ps e Glycerophosphoserine; pep e Phosphoenolpyruvate; 3hpp e 3-Hydroxypropanoate; fum e Fumarate; airs e Aminoimidazole-riboside; fruur e D-Fructuronate; feroxE e Ferrioxamine-E; asp L e L-Aspartate; rfamp e Rifampin; 3hpppn e 3-(3-hydroxy-phenyl)propionate; 13ppd e 1,3-Propanediol; btd_RR_e_ R R 2 3 Butanediol C4H10O2; colipaOA_e_Membrane LPS mixture; xyl D e D-Xylose; crn D e D-Carnitine; butso3 e Butanesulfonate; acald e Acetaldehyde; gsn e Guanosine; arab L e L-Arabinose; acmum e N-Acetylmuramate; adocbl e Adenosylcobalamin; salchs4 e Salmochelin-S4; fe e Iron; ala B e Beta-Alanine; mnl e D-Mannitol; tag D e D-Tagatose; 26dap M e Meso-2,6-Diaminoheptanedioate.
Boundary reactions, extracellular space, leaves the system: manglyc e 2(alpha-D-Mannosyl)-D-glycerate; g3pc e Sn-Glycero-3-phosphocholine; feenter e Fe-enterobactin; gbbtn e Gamma-butyrobetaine; no3 e Nitrate; ppal e Propanal; tartr L e L-tartrate; akg e 2-Oxoglutarate; asn L e L-Asparagine; indole e Indole; salchs2fe e Salmochelin-S2-Fe-III; 12ppd R e (R)-Propane-1,2-diol; udpg e UDPglucose; 3pg e 3-Phospho-D-glycerate; alltn e Allantoin; 5mtr e 5-Methylthio-D-ribose; acmana e N-Acetyl-D-mannosamine; LalaDgluMdapDala e L-alanine-D-glutamate-meso-2,6-diaminoheptanedioate-D-alanine; g3pe e Sn-Glycero-3-phosphoethanolamine; ile L e L-Isoleucine; feroxBfe e Ferrioxamine-B-fe; his L e L-Histidine; gua e Guanine; acgam e N-Acetyl-D-glucosamine; oaa e Oxaloacetate; mincyc e Minocycline; LalaDglu e L-alanine-D-glutamate; galur e D-Galacturonate; ser D e D-Serine; no2 e Nitrite; tyrp e Phosphotyrosine; uacgam e UDP-N-acetyl-D-glucosamine; din e Deoxyinosine; guln L e L-gulonate; eca4colipamin_e_Enterobacterial-common-antigen-x4-minimal core-oligosaccharide-lipid-A; thr L e L-Threonine; galctn D e D-Galactonate; fald e Formaldehyde; ala D e D-Alanine; etoh e Ethanol; met D e D-Methionine; maltpt e Maltopentaose; pnto R e (R)-Pantothenate; ttrcyc e Tetracycline; tsul e Thiosulfate; chtbs e N,N'-diacetylchitobiose; dxyl e 1-deoxy-D-xylulose; fecrm e Ferrichrome; cm e Chloramphenicol; udpgal e UDPgalactose; 4hoxpacd e 4-Hydroxyphenylacetaldehyde; 4hphac e 4-Hydroxyphenylacetate; 14glucan e 1,4-alpha-D-glucan; udpacgal e UDP-N-acetyl-D-galactosamine; remnant1 e Residual-atoms-of-reaction-DMBZIDSYN; for e Formate; ni2 e Nickel; ag e Silver; galct D e D-Galactarate; fuc L e L-Fucose; mmet e S-Methyl-L-methionine; skm e Shikimate; glcur e D-Glucuronate; lyx L e L-Lyxose.
Boundary reactions, cytosol, leaves the system: oxam c Oxamate; 5drib c 5'-deoxyribose; aacald c Aminoacetaldehyde; amob c S-Adenosyl-4-methylthio-2-oxobutanoate; 4crsol c P-Cresol; hmfurn c 4-hydroxy-5-methyl-3(2H)-furanone; mththf c (2R,4S)-2-methyl-2,3,3,4-tetrahydroxytetrahydrofuran.